One subsystem of SRR9275225.asm1 (Gibbons-Lab/2021_microbiome_course_data), a genome-scale metabolic model of an organism or community that the file does not name: 105 reactions and 76 genes.
The model file names no subsystems; reactions are grouped by the subsystem or pathway that their identifiers have in BiGG, VMH, KEGG or MetaCyc, so a group may be only a fragment of its pathway.

1. S-Propane-1,2-diol facilitated transport
   (S)-Propane-1,2-diol [extracellular space] <-> (S)-Propane-1,2-diol [cytosol]
   Genes: k141_36_69

2. Lacaldehyde reductase (S-propane-1,2-diol forming), EC 1.1.1.77
   H+ + L-Lactaldehyde + Nicotinamide adenine dinucleotide - reduced <-> (S)-Propane-1,2-diol + Nicotinamide adenine dinucleotide  (cytosol)
   Genes: k141_24_158 or k141_24_63 or k141_61_31 or k141_75_57

3. 2-dehydro-3-deoxy-D-arabinonate Aldolase
   2-dehydro-3-deoxy-D-arabinonate <-> Glycolaldehyde + Pyruvate  (cytosol)
   Genes: k141_35_17

4. 2-dehydro-D-gluconate reductase (NADH)
   2-Dehydro-D-gluconate + H+ + Nicotinamide adenine dinucleotide - reduced -> D-Gluconate + Nicotinamide adenine dinucleotide  (cytosol)
   Genes: k141_32_39

5. 5-keto-D-gluconate 5-reductase
   D-Gluconate + Nicotinamide adenine dinucleotide <-> 5-Dehydro-D-gluconate + H+ + Nicotinamide adenine dinucleotide - reduced  (cytosol)
   Genes: k141_14_5

6. 5-dehydro-D-gluconate reductase, EC 1.1.1.69
   5-Dehydro-D-gluconate + H+ + Nicotinamide adenine dinucleotide phosphate - reduced -> D-Gluconate + Nicotinamide adenine dinucleotide phosphate  (cytosol)
   Genes: k141_14_5

7. Gluconokinase, EC 2.7.1.12
   ATP + D-Gluconate -> 6-Phospho-D-gluconate + ADP + H+  (cytosol)
   Genes: k141_23_12 or k141_37_23

8. Phosphogluconate phosphatase
   6-Phospho-D-gluconate + H2O -> D-Gluconate + Phosphate  (cytosol)
   Genes: k141_63_40

9. L-idonate 5-dehydrogenase, EC 1.1.1.264, 1.1.1.366
   5-Dehydro-D-gluconate + H+ + Nicotinamide adenine dinucleotide - reduced <-> L-Idonate + Nicotinamide adenine dinucleotide  (cytosol)

10. 2-dehydro-D-gluconate reductase (NADPH), EC 1.1.1.215
   2-Dehydro-D-gluconate + H+ + Nicotinamide adenine dinucleotide phosphate - reduced -> D-Gluconate + Nicotinamide adenine dinucleotide phosphate  (cytosol)
   Genes: k141_32_39

11. N-Acetylneuraminate lyase, EC 4.1.3.3
   N-Acetylneuraminate -> N-Acetyl-D-mannosamine + Pyruvate  (cytosol)
   Genes: k141_35_17

12. N-acetyl-D-mannosamine kinase, EC 2.7.1.60
   N-Acetyl-D-mannosamine + ATP -> N-Acetyl-D-mannosamine 6-phosphate + ADP + H+  (cytosol)
   Genes: k141_24_19 or k141_24_46

13. N-acetylmannosamine 6-phosphate epimerase, EC 5.1.3.9
   N-Acetyl-D-mannosamine 6-phosphate <-> N-Acetyl-D-glucosamine 6-phosphate  (cytosol)

14. N-acetylglucosamine-6-phosphate deacetylase, EC 3.5.1.25
   N-Acetyl-D-glucosamine 6-phosphate + H2O -> Acetate + D-Glucosamine 6-phosphate  (cytosol)
   Genes: k141_72_137

15. Glucosamine-6-phosphate deaminase, EC 3.5.99.6
   D-Glucosamine 6-phosphate + H2O -> D-Fructose 6-phosphate + Ammonium  (cytosol)
   Genes: k141_72_138

16. D-fructose 6-phosphate phosphatase
   D-Fructose 6-phosphate + H2O -> D-Fructose + Phosphate  (cytosol)
   Genes: k141_61_117 or k141_75_62

17. Hexokinase (D-fructose:ATP), EC 2.7.1.1, 2.7.1.4
   ATP + D-Fructose -> ADP + D-Fructose 6-phosphate + H+  (cytosol)
   Genes: k141_24_44 or k141_45_3 or k141_45_5 or k141_72_50

18. Mannose-6-phosphate isomerase, EC 5.3.1.8
   D-Mannose 6-phosphate <-> D-Fructose 6-phosphate  (cytosol)
   Genes: k141_10_12 or k141_17_2

19. Sorbitol-6-phosphate dehydrogenase, EC 1.1.1.140
   Nicotinamide adenine dinucleotide + D-Sorbitol 6-phosphate <-> D-Fructose 6-phosphate + H+ + Nicotinamide adenine dinucleotide - reduced  (cytosol)

20. Xylose isomerase, EC 5.3.1.5
   D-Glucose <-> D-Fructose  (cytosol)
   Genes: k141_24_33

21. Adenosine hydrolase, EC 3.2.2.1, 3.2.2.7, 3.2.2.8
   Adenosine + H2O -> Adenine + D-Ribose  (cytosol)
   Genes: k141_32_103 or k141_70_24 or k141_71_11

22. Ribokinase, EC 2.7.1.15
   ATP + D-Ribose -> ADP + H+ + Alpha-D-Ribose 5-phosphate  (cytosol)
   Genes: k141_71_9 or k141_72_50

23. Phosphopentomutase, EC 5.4.2.2, 5.4.2.7
   Alpha-D-Ribose 1-phosphate <-> Alpha-D-Ribose 5-phosphate  (cytosol)
   Genes: k141_24_105 or k141_35_23

24. Ribose 5-phosphate phosphatase
   H2O + Alpha-D-Ribose 5-phosphate -> Phosphate + D-Ribose  (cytosol)
   Genes: k141_61_117 or k141_75_62

25. Alcohol dehydrogenase (methanol), EC 1.1.1.244
   Methanol + Nicotinamide adenine dinucleotide <-> Formaldehyde + H+ + Nicotinamide adenine dinucleotide - reduced  (cytosol)
   Genes: k141_24_158 or k141_24_63 or k141_75_57

26. Alcohol dehydrogenase (butanol), EC 1.1.1.-
   Butanol + Nicotinamide adenine dinucleotide <-> Butanal + H+ + Nicotinamide adenine dinucleotide - reduced  (cytosol)
   Genes: k141_24_154 or k141_24_63

27. Aldehyde dehydrogenase (butanal, NAD)
   Butanal + H2O + Nicotinamide adenine dinucleotide -> Butyrate (n-C4:0) + 2 H+ + Nicotinamide adenine dinucleotide - reduced  (cytosol)
   Genes: k141_61_31

28. Aldehyde dehydrogenase (phenylacetaldehyde, NAD), EC 1.2.1.39, 1.2.1.5
   H2O + Nicotinamide adenine dinucleotide + Phenylacetaldehyde <-> 2 H+ + Nicotinamide adenine dinucleotide - reduced + Phenylacetic acid  (cytosol)
   Genes: k141_61_31

29. L-arabinose isomerase, EC 5.3.1.4, 5.3.1.5
   L-Arabinose <-> L-Ribulose  (cytosol)
   Genes: k141_37_21

30. L-ribulokinase (L-ribulose), EC 2.7.1.16
   ATP + L-Ribulose -> ADP + H+ + L-Ribulose 5-phosphate  (cytosol)
   Genes: k141_37_23 or k141_45_44

31. L-ribulose-phosphate 4-epimerase, EC 5.1.3.4
   L-Ribulose 5-phosphate <-> D-Xylulose 5-phosphate  (cytosol)
   Genes: k141_37_22 or k141_7_12

32. L-ascorbate 6-phosphate lactonase, EC 3.1.1.-
   L-ascorbate-6-phosphate + H2O -> 3-keto-L-gulonate-6-phosphate + H+  (cytosol)

33. 3-keto-L-gulonate 6-phosphate decarboxylase, EC 4.1.1.85
   3-keto-L-gulonate-6-phosphate + H+ -> CO2 + L-Xylulose 5-phosphate  (cytosol)

34. L-xylulose 5-phosphate 3-epimerase, EC 5.-.-.-, 5.1.3.22
   L-Xylulose 5-phosphate -> L-Ribulose 5-phosphate  (cytosol)

35. 6-phospho-beta-glucosidase
   6-Phospho-beta-D-glucosyl-(1,4)-D-glucose + H2O -> D-Glucose 6-phosphate + D-Glucose  (cytosol)

36. Phosphoglucomutase, EC 5.4.2.2, 5.4.2.5, 5.4.2.8
   D-Glucose 1-phosphate <-> D-Glucose 6-phosphate  (cytosol)
   Genes: k141_24_105 or k141_35_23 or k141_63_40

37. 3,5-cyclic-nucleotide phosphodiesterase
   Cyclic diguanosine monophosphate + H2O -> 5-Phosphoguanylyl(3->5)guanosine + H+  (cytosol)
   Genes: k141_32_7

38. Cytidine hydrolase, EC 3.2.2.3, 3.2.2.8
   Cytidine + H2O -> Cytosine + D-Ribose  (cytosol)
   Genes: k141_71_11

39. Diacetylchitobiose-6-phosphate hydrolase
   Diacetylchitobiose-6-phosphate + H2O -> N-Acetyl-D-glucosamine 6-phosphate + N-Acetyl-D-glucosamine  (cytosol)

40. 2,5-diketo-D-gluconate reductase
   2,5-diketo-D-gluconate + H+ + Nicotinamide adenine dinucleotide phosphate - reduced -> 2-Dehydro-L-gulonate + Nicotinamide adenine dinucleotide phosphate  (cytosol)
   Genes: k141_37_5 or k141_45_45

41. 2-dehydro-L-gulonate reductase (NADH)
   2-Dehydro-L-gulonate + H+ + Nicotinamide adenine dinucleotide - reduced -> L-Idonate + Nicotinamide adenine dinucleotide  (cytosol)
   Genes: k141_32_39

42. 2-dehydro-L-gulonate reductase (NADPH)
   2-Dehydro-L-gulonate + H+ + Nicotinamide adenine dinucleotide phosphate - reduced -> L-Idonate + Nicotinamide adenine dinucleotide phosphate  (cytosol)
   Genes: k141_32_39

43. 2,5-diketo-D-gluconate reductase (NADH)
   2,5-diketo-D-gluconate + H+ + Nicotinamide adenine dinucleotide - reduced -> 5-Dehydro-D-gluconate + Nicotinamide adenine dinucleotide  (cytosol)
   Genes: k141_32_39

44. 2,5-diketo-D-gluconate reductase (NADPH), EC 1.1.1.215
   2,5-diketo-D-gluconate + H+ + Nicotinamide adenine dinucleotide phosphate - reduced -> 5-Dehydro-D-gluconate + Nicotinamide adenine dinucleotide phosphate  (cytosol)
   Genes: k141_32_39

45. Deoxyribokinase, EC 2.7.1.15
   ATP + Deoxyribose -> 2-Deoxy-D-ribose 5-phosphate + ADP + H+  (cytosol)
   Genes: k141_71_9 or k141_72_50

46. Deoxyribose-phosphate aldolase, EC 4.1.2.4
   2-Deoxy-D-ribose 5-phosphate -> Acetaldehyde + Glyceraldehyde 3-phosphate  (cytosol)

47. Aldehyde dehydrogenase (acetaldehyde, NAD), EC 1.2.1.3, 1.2.1.5
   Acetaldehyde + H2O + Nicotinamide adenine dinucleotide -> Acetate + 2 H+ + Nicotinamide adenine dinucleotide - reduced  (cytosol)
   Genes: k141_61_31

48. Aldehyde dehydrogenase (acetaldehyde, NADP), EC 1.2.1.-, 1.2.1.4, 1.2.1.5
   Acetaldehyde + H2O + Nicotinamide adenine dinucleotide phosphate -> Acetate + 2 H+ + Nicotinamide adenine dinucleotide phosphate - reduced  (cytosol)
   Genes: k141_61_31

49. Glyceraldehyde-3-phosphate phosphatase
   Glyceraldehyde 3-phosphate + H2O -> D-Glyceraldehyde + Phosphate  (cytosol)
   Genes: k141_61_117

50. Alcohol dehydrogenase (glycerol), EC 1.1.1.21, 1.1.1.72
   D-Glyceraldehyde + H+ + Nicotinamide adenine dinucleotide - reduced <-> Glycerol + Nicotinamide adenine dinucleotide  (cytosol)
   Genes: k141_24_154 or k141_24_158 or k141_24_63 or k141_61_66

51. Glycerol kinase, EC 2.7.1.30
   ATP + Glycerol -> ADP + Glycerol 3-phosphate + H+  (cytosol)
   Genes: k141_45_44

52. Glycerol-3-phosphate dehydrogenase (NADP), EC 1.1.1.94
   Glycerol 3-phosphate + Nicotinamide adenine dinucleotide phosphate <-> Dihydroxyacetone phosphate + H+ + Nicotinamide adenine dinucleotide phosphate - reduced  (cytosol)
   Genes: k141_68_4

53. Alkaline phosphatase, EC 3.1.3.1, 3.1.3.2
   Dihydroxyacetone phosphate + H2O -> Dihydroxyacetone + Phosphate  (cytosol)
   Genes: k141_9_11

54. Dihydroxyacetone phosphotransferase, EC 2.7.1.121
   Dihydroxyacetone + Phosphoenolpyruvate -> Dihydroxyacetone phosphate + Pyruvate  (cytosol)
   Genes: k141_36_70

55. L-fuculose 1-phosphate aldolase, EC 4.1.2.17
   L-Fuculose 1-phosphate <-> Dihydroxyacetone phosphate + L-Lactaldehyde  (cytosol)
   Genes: k141_37_22

56. Lactaldehyde dehydrogenase, EC 1.2.1.22
   H2O + L-Lactaldehyde + Nicotinamide adenine dinucleotide -> 2 H+ + L-Lactate + Nicotinamide adenine dinucleotide - reduced  (cytosol)
   Genes: k141_61_31

57. Lacaldehyde reductase (S-propane-1,2-diol forming)
   H+ + L-Lactaldehyde + Nicotinamide adenine dinucleotide phosphate - reduced -> (S)-Propane-1,2-diol + Nicotinamide adenine dinucleotide phosphate  (cytosol)
   Genes: k141_75_57

58. D-fructose 1-phosphate phosphatase
   D-Fructose 1-phosphate + H2O -> D-Fructose + Phosphate  (cytosol)
   Genes: k141_61_117 or k141_75_62

59. Beta-fructofuranosidase, EC 3.2.1.26
   H2O + Sucrose 6-phosphate -> D-Fructose + D-Glucose 6-phosphate  (cytosol)
   Genes: k141_32_106

60. A-galactosidase (melibiose), EC 3.2.1.22
   H2O + Melibiose -> D-Galactose + D-Glucose  (cytosol)
   Genes: k141_43_17

61. Galactokinase, EC 2.7.1.6
   ATP + D-Galactose <-> ADP + Alpha-D-Galactose 1-phosphate + H+  (cytosol)
   Genes: k141_60_6

62. UDPglucose--hexose-1-phosphate uridylyltransferase, EC 2.7.7.12
   Alpha-D-Galactose 1-phosphate + UDPglucose <-> D-Glucose 1-phosphate + UDPgalactose  (cytosol)
   Genes: k141_60_7

63. Maltodextrin phosphorylase (maltopentaose), EC 2.4.1.1
   Maltopentaose + Phosphate <-> D-Glucose 1-phosphate + Maltotetraose  (cytosol)
   Genes: k141_4_27

64. Maltodextrin phosphorylase (maltohexaose), EC 2.4.1.1
   Maltohexaose + Phosphate <-> D-Glucose 1-phosphate + Maltopentaose  (cytosol)
   Genes: k141_4_27

65. Maltodextrin phosphorylase (maltoheptaose), EC 2.4.1.1
   Maltoheptaose + Phosphate <-> D-Glucose 1-phosphate + Maltohexaose  (cytosol)
   Genes: k141_4_27

66. Amylomaltase (maltohexaose), EC 2.4.1.25
   Maltose + Maltohexaose -> D-Glucose + Maltoheptaose  (cytosol)
   Genes: k141_24_166 or k141_63_55

67. Maltodextrin glucosidase (maltoheptaose), EC 3.2.1.20
   H2O + Maltoheptaose -> D-Glucose + Maltohexaose  (cytosol)
   Genes: k141_38_28 or k141_43_3

68. Maltodextrin glucosidase (maltohexaose), EC 3.2.1.20
   H2O + Maltohexaose -> D-Glucose + Maltopentaose  (cytosol)
   Genes: k141_38_28 or k141_43_3

69. Amylomaltase (maltopentaose), EC 2.4.1.25
   Maltose + Maltopentaose -> D-Glucose + Maltohexaose  (cytosol)
   Genes: k141_24_166 or k141_63_55

70. Maltodextrin glucosidase (maltopentaose), EC 3.2.1.20, 3.2.1.74
   H2O + Maltopentaose -> D-Glucose + Maltotetraose  (cytosol)
   Genes: k141_38_28 or k141_43_3

71. Amylomaltase (maltotetraose), EC 2.4.1.25
   Maltose + Maltotetraose -> D-Glucose + Maltopentaose  (cytosol)
   Genes: k141_24_166 or k141_63_55

72. Maltodextrin glucosidase (maltotetraose)
   H2O + Maltotetraose -> D-Glucose + Maltotriose  (cytosol)
   Genes: k141_38_28 or k141_43_3

73. Amylomaltase (maltotriose), EC 2.4.1.25
   Maltose + Maltotriose -> D-Glucose + Maltotetraose  (cytosol)
   Genes: k141_24_166 or k141_63_55

74. Maltodextrin glucosidase (maltotriose), EC 3.2.1.20
   H2O + Maltotriose -> D-Glucose + Maltose  (cytosol)
   Genes: k141_32_61 or k141_38_28 or k141_43_3

75. Maltose trehalose isomerase, EC 5.4.99.16
   Trehalose <-> Maltose  (cytosol)
   Genes: k141_43_3 or k141_43_5 or k141_63_57

76. UDPglucose 4-epimerase, EC 5.1.3.2
   UDPglucose <-> UDPgalactose  (cytosol)
   Genes: k141_24_65 or k141_24_92 or k141_60_32

77. Galactitol-1-phosphate dehydrogenase, EC 1.1.1.251
   Galactitol 1-phosphate + Nicotinamide adenine dinucleotide <-> H+ + Nicotinamide adenine dinucleotide - reduced + D-Tagatose 6-phosphate  (cytosol)
   Genes: k141_24_162 or k141_61_66

78. 3-hydroxyadipyl-CoA dehydrogenase (NAD+), EC 1.1.1.157, 1.1.1.35
   (3S)-3-Hydroxyadipyl-CoA + Nicotinamide adenine dinucleotide <-> H+ + Nicotinamide adenine dinucleotide - reduced + 3-Oxoadipyl-CoA  (cytosol)
   Genes: k141_32_62

79. Hydroxypyruvate reductase (NADH), EC 1.1.1.26, 1.1.1.29, 1.1.1.81
   H+ + Hydroxypyruvate + Nicotinamide adenine dinucleotide - reduced -> (R)-Glycerate + Nicotinamide adenine dinucleotide  (cytosol)
   Genes: k141_32_39 or k141_45_24 or k141_45_29

80. Hydroxypyruvate reductase (NADPH), EC 1.1.1.79, 1.1.1.81
   H+ + Hydroxypyruvate + Nicotinamide adenine dinucleotide phosphate - reduced -> (R)-Glycerate + Nicotinamide adenine dinucleotide phosphate  (cytosol)
   Genes: k141_32_39 or k141_45_24

81. B-galactosidase, EC 3.2.1.108, 3.2.1.23
   H2O + Lactose -> D-Galactose + D-Glucose  (cytosol)
   Genes: k141_35_42 or k141_61_179 or k141_71_17

82. B-galactosidase, EC 3.2.1.108, 3.2.1.23
   H2O + Lactose -> D-Galactose + D-Glucose  (periplasm)
   Genes: k141_71_39

83. Malate decarboxylating oxidoreductase (decarboxylating), EC 1.1.1.83
   D-Malate + Nicotinamide adenine dinucleotide -> CO2 + Nicotinamide adenine dinucleotide - reduced + Pyruvate  (cytosol)
   Genes: k141_60_14

84. 3-Methylbutanoyl-CoA:(acceptor) 2,3-oxidoreductase, EC 1.3.8.4, 1.3.8.7, 1.3.99.10
   Flavin adenine dinucleotide oxidized + Isovaleryl-CoA <-> 3-Methylbut-2-enoyl-CoA + Flavin adenine dinucleotide reduced  (cytosol)

85. 2-methylcitrate dehydratase, EC 4.2.1.79
   2-Methylcitrate -> Cis-2-Methylaconitate + H2O  (cytosol)

86. 2-methylisocitrate dehydratase, EC 4.2.1.99
   Cis-2-Methylaconitate + H2O <-> Methylisocitrate  (cytosol)
   Genes: k141_72_86

87. Methylmalonyl-CoA decarboxylase, EC 4.1.1.41, 4.1.1.9
   H+ + (S)-Methylmalonyl-CoA -> CO2 + Propanoyl-CoA  (cytosol)
   Genes: k141_24_205

88. Phosphate acetyltransferase, EC 2.3.1.222, 2.3.1.8
   Phosphate + Propanoyl-CoA -> Coenzyme A + Propanoyl phosphate  (cytosol)
   Genes: k141_61_185

89. Propionate kinase, EC 2.7.2.15
   ADP + Propanoyl phosphate <-> ATP + Propionate (n-C3:0)  (cytosol)
   Genes: k141_61_184

90. 2-Oxobutanoate formate lyase, EC 2.3.1.54
   2-Oxobutanoate + Coenzyme A -> Formate + Propanoyl-CoA  (cytosol)
   Genes: k141_3_12 or (k141_3_11 and k141_3_12)

91. Phosphoglycolate phosphatase, EC 3.1.3.18
   2-Phosphoglycolate + H2O -> Glycolate + Phosphate  (cytosol)
   Genes: k141_61_117 or k141_63_40

92. Phosphomannomutase, EC 5.4.2.8
   D-Mannose 1-phosphate <-> D-Mannose 6-phosphate  (cytosol)
   Genes: k141_24_105 or k141_35_23 or k141_38_74

93. Mannose 6-phosphate phosphatase
   H2O + D-Mannose 6-phosphate -> D-Mannose + Phosphate  (cytosol)
   Genes: k141_61_117 or k141_75_62

94. Hexokinase (D-mannose:ATP), EC 2.7.1.1, 2.7.1.7
   ATP + D-Mannose -> ADP + H+ + D-Mannose 6-phosphate  (cytosol)
   Genes: k141_24_46 or k141_45_3

95. Propane-1,2-diol:NADP+ 1-oxidoreductase, EC 1.1.1
   H+ + D-Lactaldehyde + Nicotinamide adenine dinucleotide phosphate - reduced -> (R)-Propane-1,2-diol + Nicotinamide adenine dinucleotide phosphate  (cytosol)
   Genes: k141_45_45 or k141_75_57

96. Ribulose-5-Phosphate Phosphatase
   H2O + D-Ribulose 5-phosphate -> Phosphate + D-Ribulose  (cytosol)
   Genes: k141_61_117

97. Sucrose hydrolyzing enzyme, EC 2.4.1.10, 2.4.1.4, 2.4.1.9, 3.2.1.10, 3.2.1.20, 3.2.1.26, 3.2.1.48
   H2O + Sucrose -> D-Fructose + D-Glucose  (cytosol)
   Genes: k141_32_106 or k141_43_3

98. Trehalose-6-phosphate hydrolase, EC 3.2.1.122, 3.2.1.93
   H2O + Alpha,alpha'-Trehalose 6-phosphate -> D-Glucose 6-phosphate + D-Glucose  (cytosol)
   Genes: k141_43_3

99. Uridine hydrolase, EC 3.2.2.3
   H2O + Uridine -> D-Ribose + Uracil  (cytosol)
   Genes: k141_71_11

100. Xylose isomerase, EC 5.3.1.5
   D-Xylose <-> D-Xylulose  (cytosol)
   Genes: k141_24_33

101. Xylulokinase, EC 2.7.1.17
   ATP + D-Xylulose -> ADP + H+ + D-Xylulose 5-phosphate  (cytosol)
   Genes: k141_24_20 or k141_37_23 or k141_45_44

102. Gamma-glutamyl-gamma aminobutyric acid dehydrogenase, EC 1.2.1.-
   Gamma-glutamyl-gamma-butyraldehyde + H2O + Nicotinamide adenine dinucleotide phosphate <-> Gamma-glutamyl-gamma aminobutyric acid + 2 H+ + Nicotinamide adenine dinucleotide phosphate - reduced  (cytosol)

103. Gamma-glutamyl-gamma-aminobutyric acid hydrolase, EC 3.5.1.94
   Gamma-glutamyl-gamma aminobutyric acid + H2O -> 4-Aminobutanoate + L-Glutamate  (cytosol)
   Genes: k141_37_20

104. Gamma glutamyl putrescine synthase, EC 6.3.1.11
   ATP + L-Glutamate + Putrescine -> ADP + Gamma-glutamyl-putrescine + H+ + Phosphate  (cytosol)
   Genes: k141_45_35

105. Gamma glutamyl putrescine oxidase
   Gamma-glutamyl-putrescine + H2O + O2 -> Gamma-glutamyl-gamma-butyraldehyde + Hydrogen peroxide + Ammonium  (cytosol)

Subsystem: Alternate Carbon Metabolism